Microbial metabolism in diverse environments - Gimesia fumaroli (part 1 of 2)
KEGG pathway gfm01120
Organism: Gimesia fumaroli (Prokaryotes > Bacteria > Planctomycetota > Gimesia)
Projected from a reference pathway through KEGG orthologs, so not all of it need apply to this organism.
Class: Pathway map

## Pentose phosphate pathway (Pentose phosphate cycle) (module M00004, complete in this genome)
Step 1: beta-D-Glucose 6-phosphate <=> D-Glucono-1,5-lactone 6-phosphate. beta-D-Glucose 6-phosphate + NADP+ <=> D-Glucono-1,5-lactone 6-phosphate + NADPH + H+ (R02736, EC 1.1.1.363, 1.1.1.49). Catalysed by glucose-6-phosphate 1-dehydrogenase: zwf (Enr17x_52370). Alternatively: beta-D-Glucose 6-phosphate + NAD+ <=> D-Glucono-1,5-lactone 6-phosphate + NADH + H+ (R10907, EC 1.1.1.363). Catalysed by glucose-6-phosphate 1-dehydrogenase: zwf.
Step 2: D-Glucono-1,5-lactone 6-phosphate <=> 6-Phospho-D-gluconate. D-Glucono-1,5-lactone 6-phosphate + H2O <=> 6-Phospho-D-gluconate (R02035, EC 3.1.1.31). Catalysed by 6-phosphogluconolactonase: pgl_1 (Enr17x_24330), pgl_2 (Enr17x_33020), pgl_3 (Enr17x_34890), pgl_4 (Enr17x_47780).
Step 3: 6-Phospho-D-gluconate <=> D-Ribulose 5-phosphate. 6-Phospho-D-gluconate + NADP+ <=> D-Ribulose 5-phosphate + CO2 + NADPH + H+ (R01528, EC 1.1.1.44). Catalysed by 6-phosphogluconate dehydrogenase: gndA (Enr17x_24250). Alternatively: 6-Phospho-D-gluconate + NAD+ <=> D-Ribulose 5-phosphate + CO2 + NADH + H+ (R10221, EC 1.1.1.343). Catalysed by 6-phosphogluconate dehydrogenase: gndA.
Step 4: D-Ribulose 5-phosphate <=> D-Xylulose 5-phosphate (R01529, EC 5.1.3.1). Catalysed by ribulose-phosphate 3-epimerase: rpe (Enr17x_26400).
Step 5: From the product of step 3: D-Ribulose 5-phosphate <=> D-Ribose 5-phosphate. D-Ribose 5-phosphate <=> D-Ribulose 5-phosphate (R01056, EC 5.3.1.6). Catalysed by ribose 5-phosphate isomerase B: ywlF_1 (Enr17x_08900), ywlF_2 (Enr17x_12860).
Step 6: D-Ribose 5-phosphate + D-Xylulose 5-phosphate <=> Sedoheptulose 7-phosphate + D-Glyceraldehyde 3-phosphate. Sedoheptulose 7-phosphate + D-Glyceraldehyde 3-phosphate <=> D-Ribose 5-phosphate + D-Xylulose 5-phosphate (R01641, EC 2.2.1.1). Catalysed by transketolase: tktA (Enr17x_52920), dxs_2 (Enr17x_52930).
Step 7: Sedoheptulose 7-phosphate + D-Glyceraldehyde 3-phosphate <=> D-Erythrose 4-phosphate + D-Fructose 6-phosphate (R08575, EC 2.2.1.2). Catalysed by transaldolase: tal_1 (Enr17x_24840).
Step 8: D-Erythrose 4-phosphate + D-Xylulose 5-phosphate <=> D-Fructose 6-phosphate + D-Glyceraldehyde 3-phosphate. D-Fructose 6-phosphate + D-Glyceraldehyde 3-phosphate <=> D-Erythrose 4-phosphate + D-Xylulose 5-phosphate (R01067, EC 2.2.1.1). Catalysed by transketolase: tktA, dxs_2.
Step 9: D-Fructose 6-phosphate <=> alpha-D-Glucose 6-phosphate. alpha-D-Glucose 6-phosphate <=> D-Fructose 6-phosphate (R13199, EC 5.3.1.9). Catalysed by glucose-6-phosphate isomerase: pgi (Enr17x_03210).
Step 10: alpha-D-Glucose 6-phosphate <=> beta-D-Glucose 6-phosphate (R02739, EC 5.3.1.9). Catalysed by glucose-6-phosphate isomerase: pgi.

## Ectoine biosynthesis, aspartate => ectoine (module M00033, complete in this genome)
Step 1: L-Aspartate <=> 4-Phospho-L-aspartate. ATP + L-Aspartate <=> ADP + 4-Phospho-L-aspartate (R00480, EC 2.7.2.4). Catalysed by aspartate kinase: lysC (Enr17x_25710).
Step 2: 4-Phospho-L-aspartate <=> L-Aspartate 4-semialdehyde. L-Aspartate 4-semialdehyde + Orthophosphate + NADP+ <=> 4-Phospho-L-aspartate + NADPH + H+ (R02291, EC 1.2.1.11). Catalysed by aspartate-semialdehyde dehydrogenase: asd (Enr17x_23820).
Step 3: L-Aspartate 4-semialdehyde <=> L-2,4-Diaminobutanoate. L-Glutamate + L-Aspartate 4-semialdehyde <=> 2-Oxoglutarate + L-2,4-Diaminobutanoate (R06977, EC 2.6.1.76). Catalysed by diaminobutyrate-2-oxoglutarate transaminase: ectB (Enr17x_46770).
Step 4: L-2,4-Diaminobutanoate <=> N(gamma)-Acetyldiaminobutyrate. L-2,4-Diaminobutanoate + Acetyl-CoA <=> N(gamma)-Acetyldiaminobutyrate + CoA (R06978, EC 2.3.1.178). Catalysed by L-2,4-diaminobutyric acid acetyltransferase: ectA (Enr17x_46760).
Step 5: N(gamma)-Acetyldiaminobutyrate <=> Ectoine. N(gamma)-Acetyldiaminobutyrate <=> H2O + Ectoine (R06979, EC 4.2.1.108). Catalysed by L-ectoine synthase: ectC (Enr17x_46780).

## Assimilatory sulfate reduction, sulfate => H2S (module M00176, complete in this genome)
Step 1: Sulfate <=> Adenylyl sulfate. ATP + Sulfate <=> Diphosphate + Adenylyl sulfate (R00529, EC 2.7.7.4). Catalysed by sulfate adenylyltransferase: sat (Enr17x_35100).
Step 2: Adenylyl sulfate <=> 3'-Phosphoadenylyl sulfate. ATP + Adenylyl sulfate <=> ADP + 3'-Phosphoadenylyl sulfate (R00509, EC 2.7.1.25). Catalysed by adenylylsulfate kinase: cysC (Enr17x_47320).
Step 3: 3'-Phosphoadenylyl sulfate <=> Sulfite. Thioredoxin + 3'-Phosphoadenylyl sulfate <=> Thioredoxin disulfide + Sulfite + Adenosine 3',5'-bisphosphate (R02021, EC 1.8.4.8). Catalysed by phosphoadenosine phosphosulfate reductase: cysH (Enr17x_41390).
Step 4: Sulfite <=> Hydrogen sulfide. Hydrogen sulfide + 6 Oxidized ferredoxin + 3 H2O <=> Sulfite + 6 Reduced ferredoxin + 6 H+ (R00859, EC 1.8.7.1). Catalysed by sulfite reductase (ferredoxin): sir (Enr17x_41240).

## Phosphate acetyltransferase-acetate kinase pathway, acetyl-CoA => acetate (module M00579, complete in this genome)
Step 1: Acetyl-CoA <=> Acetyl phosphate. Acetyl-CoA + Orthophosphate <=> CoA + Acetyl phosphate (R00230, EC 2.3.1.8). Catalysed by putative phosphotransacetylase: pduL (Enr17x_50840).
Step 2: Acetyl phosphate <=> Acetate. ATP + Acetate <=> ADP + Acetyl phosphate (R00315, EC 2.7.2.1). Catalysed by acetate kinase: ackA_1 (Enr17x_03640), ackA_2 (Enr17x_50870).

## Reductive citrate cycle (Arnon-Buchanan cycle) (module M00173, partly present)
Step 1: Acetyl-CoA <=> Pyruvate. 2 Reduced ferredoxin + Acetyl-CoA + CO2 + 2 H+ <=> 2 Oxidized ferredoxin + Pyruvate + CoA (R01196, EC 1.2.7.11). Catalysed by 2-oxoglutarate/2-oxoacid ferredoxin oxidoreductase subunit alpha: korA (Enr17x_52850); 2-oxoglutarate/2-oxoacid ferredoxin oxidoreductase subunit beta: korB (Enr17x_52860).
Step 2: Pyruvate <=> Phosphoenolpyruvate. ATP + Pyruvate + H2O <=> AMP + Phosphoenolpyruvate + Orthophosphate (R00199, EC 2.7.9.2). Catalysed by pyruvate, water dikinase: ppsA_2 (Enr17x_39810). Alternatively: ATP + Pyruvate + Orthophosphate <=> AMP + Phosphoenolpyruvate + Diphosphate (R00206, EC 2.7.9.1). Catalysed by pyruvate, orthophosphate dikinase: ppdK (Enr17x_12370).
Step 3: Phosphoenolpyruvate <=> Oxaloacetate. Reaction R00345. No gene is listed for this step.
  Alternative to steps 2-3: Pyruvate <=> Oxaloacetate. ATP + Pyruvate + HCO3- <=> ADP + Orthophosphate + Oxaloacetate (R00344, EC 6.4.1.1). Catalysed by pyruvate carboxylase: cfiB (Enr17x_47570).
Step 4: Oxaloacetate <=> (S)-Malate. (S)-Malate + NAD+ <=> Oxaloacetate + NADH + H+ (R00342, EC 1.1.1.37). Catalysed by malate dehydrogenase: mdh (Enr17x_36640).
Step 5: (S)-Malate <=> Fumarate. (S)-Malate <=> Fumarate + H2O (R01082, EC 4.2.1.2). Catalysed by fumarate hydratase, class II: fumC (Enr17x_02300).
Step 6: Fumarate <=> Succinate. Quinone + Succinate <=> Hydroquinone + Fumarate (R02164, EC 1.3.5.1). Catalysed by succinate dehydrogenase flavoprotein subunit: frdA (Enr17x_13560); succinate dehydrogenase iron-sulfur subunit: frdB (Enr17x_13570); succinate dehydrogenase cytochrome b subunit: Enr17x_13550.
Step 7: Succinate <=> Succinyl-CoA. ATP + Succinate + CoA <=> ADP + Orthophosphate + Succinyl-CoA (R00405, EC 6.2.1.5). Catalysed by succinyl-CoA synthetase alpha subunit: sucD_2 (Enr17x_14220); succinyl-CoA synthetase beta subunit: sucC (Enr17x_14210).
Step 8: Succinyl-CoA <=> 2-Oxoglutarate. 2 Reduced ferredoxin + Succinyl-CoA + CO2 + 2 H+ <=> 2 Oxidized ferredoxin + 2-Oxoglutarate + CoA (R01197, EC 1.2.7.11, 1.2.7.3). Catalysed by 2-oxoglutarate/2-oxoacid ferredoxin oxidoreductase subunit alpha: korA; 2-oxoglutarate/2-oxoacid ferredoxin oxidoreductase subunit beta: korB.
Step 9: 2-Oxoglutarate <=> Isocitrate. Reaction R00267. No gene is listed for this step.
Step 10: Isocitrate <=> cis-Aconitate. Isocitrate <=> cis-Aconitate + H2O (R01900, EC 4.2.1.3). Catalysed by aconitate hydratase: acn (Enr17x_13010).
Step 11: cis-Aconitate <=> Citrate. Citrate <=> cis-Aconitate + H2O (R01325, EC 4.2.1.3). Catalysed by aconitate hydratase: acn.
Step 12: Citrate <=> (3S)-Citryl-CoA. Reaction R01322. No gene is listed for this step.
Step 13: (3S)-Citryl-CoA <=> Oxaloacetate + Acetyl-CoA. Reaction R00354. No gene is listed for this step.

## Reductive pentose phosphate cycle (Calvin cycle) (module M00165, partly present)
Step 1: CO2 + D-Ribulose 1,5-bisphosphate <=> 3-Phospho-D-glycerate. Reaction R00024. No gene is listed for this step.
Step 2: 3-Phospho-D-glycerate <=> 3-Phospho-D-glyceroyl phosphate. ATP + 3-Phospho-D-glycerate <=> ADP + 3-Phospho-D-glyceroyl phosphate (R01512, EC 2.7.2.3). Catalysed by phosphoglycerate kinase: pgk (Enr17x_06640).
Step 3: 3-Phospho-D-glyceroyl phosphate <=> D-Glyceraldehyde 3-phosphate. D-Glyceraldehyde 3-phosphate + Orthophosphate + NAD+ <=> 3-Phospho-D-glyceroyl phosphate + NADH + H+ (R01061, EC 1.2.1.12). Catalysed by glyceraldehyde 3-phosphate dehydrogenase (phosphorylating): gapA (Enr17x_26410).
Step 4: D-Glyceraldehyde 3-phosphate <=> Glycerone phosphate (R01015, EC 5.3.1.1). Catalysed by triosephosphate isomerase (TIM): Enr17x_22020.
Step 5: D-Glyceraldehyde 3-phosphate + Glycerone phosphate <=> D-Fructose 1,6-bisphosphate. D-Fructose 1,6-bisphosphate <=> Glycerone phosphate + D-Glyceraldehyde 3-phosphate (R01068, EC 4.1.2.13). Catalysed by fructose-bisphosphate aldolase, class I: fda_1 (Enr17x_03660), fda_2 (Enr17x_43490); fructose-bisphosphate aldolase, class II: fba (Enr17x_11250).
Step 6: D-Fructose 1,6-bisphosphate <=> D-Fructose 6-phosphate. Reaction R00762. No gene is listed for this step.
Step 7: D-Fructose 6-phosphate + D-Glyceraldehyde 3-phosphate <=> D-Erythrose 4-phosphate + D-Xylulose 5-phosphate. Reaction R01067 (tktA, dxs_2), as in step 8 of module M00004.
Step 8: D-Erythrose 4-phosphate + Glycerone phosphate <=> Sedoheptulose 1,7-bisphosphate. Sedoheptulose 1,7-bisphosphate <=> Glycerone phosphate + D-Erythrose 4-phosphate (R01829, EC 4.1.2.13). Catalysed by fructose-bisphosphate aldolase, class I: fda_1, fda_2; fructose-bisphosphate aldolase, class II: fba.
Step 9: From the product of step 7: D-Erythrose 4-phosphate + D-Fructose 6-phosphate <=> Sedoheptulose 7-phosphate + D-Glyceraldehyde 3-phosphate. Reaction R08575 (tal_1), as in step 7 of module M00004.
Step 10: From the product of step 8: Sedoheptulose 1,7-bisphosphate <=> Sedoheptulose 7-phosphate. Reaction R01845. No gene is listed for this step.
Step 11: Sedoheptulose 7-phosphate + D-Glyceraldehyde 3-phosphate <=> D-Ribose 5-phosphate + D-Xylulose 5-phosphate. Reaction R01641 (tktA, dxs_2), as in step 6 of module M00004.
Step 12: D-Ribose 5-phosphate <=> D-Ribulose 5-phosphate. Reaction R01056 (ywlF_1, ywlF_2), as in step 5 of module M00004.
Step 13: From the product of step 11: D-Xylulose 5-phosphate <=> D-Ribulose 5-phosphate. Reaction R01529 (rpe), as in step 4 of module M00004.
Step 14: D-Ribulose 5-phosphate <=> D-Ribulose 1,5-bisphosphate. Reaction R01523. No gene is listed for this step.

## Formaldehyde assimilation, serine pathway (module M00346, partly present)
Step 1: Glycine <=> L-Serine. 5,10-Methylenetetrahydrofolate + Glycine + H2O <=> Tetrahydrofolate + L-Serine (R00945, EC 2.1.2.1). Catalysed by glycine hydroxymethyltransferase: glyA (Enr17x_23690).
Step 2: L-Serine <=> Hydroxypyruvate. L-Serine + Glyoxylate <=> Hydroxypyruvate + Glycine (R00588, EC 2.6.1.45). Catalysed by alanine-glyoxylate transaminase / serine-glyoxylate transaminase / serine-pyruvate transaminase: pucG (Enr17x_49240).
Step 3: Hydroxypyruvate <=> D-Glycerate. Reaction R01388. No gene is listed for this step.
Step 4: D-Glycerate <=> 2-Phospho-D-glycerate. D-Glycerate + ATP <=> 2-Phospho-D-glycerate + ADP (R08572, EC 2.7.1.165). Catalysed by glycerate 2-kinase: ttuD (Enr17x_11180).
Step 5: 2-Phospho-D-glycerate <=> Phosphoenolpyruvate. 2-Phospho-D-glycerate <=> Phosphoenolpyruvate + H2O (R00658, EC 4.2.1.11). Catalysed by enolase 1/2/3: eno_1 (Enr17x_34610), eno_2 (Enr17x_58350).
Step 6: Phosphoenolpyruvate <=> Oxaloacetate. Reaction R00345. No gene is listed for this step.
Step 7: Oxaloacetate <=> (S)-Malate. Reaction R00342 (mdh), as in step 4 of module M00173.
Step 8: (S)-Malate <=> L-Malyl-CoA. Reaction R01256. No gene is listed for this step.
Step 9: L-Malyl-CoA <=> Glyoxylate. Reaction R00473. No gene is listed for this step.
Step 10: Glyoxylate <=> Glycine. Reaction R00588 (pucG), as in step 2 of module M00346.

## Semi-phosphorylative Entner-Doudoroff pathway, gluconate => glycerate-3P (module M00308, partly present)
Step 1: D-Gluconic acid <=> 2-Dehydro-3-deoxy-D-gluconate. Reaction R01538. No gene is listed for this step.
Step 2: 2-Dehydro-3-deoxy-D-gluconate <=> 2-Dehydro-3-deoxy-6-phospho-D-gluconate. ATP + 2-Dehydro-3-deoxy-D-gluconate <=> ADP + 2-Dehydro-3-deoxy-6-phospho-D-gluconate (R01541, EC 2.7.1.45). Catalysed by 2-dehydro-3-deoxygluconokinase: kdgK_2 (Enr17x_59980).
Step 3: 2-Dehydro-3-deoxy-6-phospho-D-gluconate <=> D-Glyceraldehyde 3-phosphate + Pyruvate (R05605, EC 4.1.2.14). Catalysed by 2-dehydro-3-deoxyphosphogluconate aldolase / (4S)-4-hydroxy-2-oxoglutarate aldolase: kdgA (Enr17x_25780).
Step 4: D-Glyceraldehyde 3-phosphate <=> 3-Phospho-D-glyceroyl phosphate. Reaction R01061 (gapA), as in step 3 of module M00165.
Step 5: 3-Phospho-D-glyceroyl phosphate <=> 3-Phospho-D-glycerate. Reaction R01512 (pgk), as in step 2 of module M00165.

## Formaldehyde assimilation, ribulose monophosphate pathway (module M00345, partly present)
Step 1: D-Ribulose 5-phosphate + Formaldehyde <=> D-arabino-Hex-3-ulose 6-phosphate (R05338, EC 4.1.2.43). Catalysed by 3-hexulose-6-phosphate synthase: hxlA (Enr17x_59870).
Step 2: D-arabino-Hex-3-ulose 6-phosphate <=> D-Fructose 6-phosphate. Reaction R05339. No gene is listed for this step.
Step 3: D-Fructose 6-phosphate <=> D-Fructose 1,6-bisphosphate. ATP + D-Fructose 6-phosphate <=> ADP + D-Fructose 1,6-bisphosphate (R00756, EC 2.7.1.11). Catalysed by ATP-dependent phosphofructokinase / diphosphate-dependent phosphofructokinase: pfp (Enr17x_03440), pfkA1_1 (Enr17x_24270), pfkA1_2 (Enr17x_30990).
Step 4: D-Fructose 1,6-bisphosphate <=> D-Glyceraldehyde 3-phosphate. Reaction R01068 (fda_1, fda_2, fba), as in step 5 of module M00165.

## Dissimilatory nitrate reduction, nitrate => ammonia (module M00530, partly present)
Step 1: Nitrate => Nitrite. Reaction R00798 or R09497 or R03071. No gene is listed for this step.
Step 2: Nitrite <=> Ammonia. Ammonia + 3 NAD+ + 2 H2O <=> Nitrite + 3 NADH + 3 H+ (R00787, EC 1.7.1.15). Catalysed by nitrite reductase (NADH) large subunit: nasD (Enr17x_30890). Alternatively: Ammonia + 2 H2O + 6 Ferricytochrome c <=> Nitrite + 6 Ferrocytochrome c + 6 H+ (R05712, EC 1.7.2.2). Catalysed by nitrite reductase (cytochrome c-552): nrfA (Enr17x_51460); cytochrome c nitrite reductase small subunit: nrfH (Enr17x_51470).

## Further reactions
  Acetyl-CoA <=> Malonyl-CoA. ATP + Acetyl-CoA + HCO3- <=> ADP + Orthophosphate + Malonyl-CoA (R00742, EC 6.4.1.2). Catalysed by acetyl-CoA carboxylase, biotin carboxylase subunit: accC (Enr17x_03430); acetyl-CoA carboxylase carboxyl transferase subunit alpha: accA (Enr17x_22840); acetyl-CoA carboxylase carboxyl transferase subunit beta: accD (Enr17x_26380); acetyl-CoA carboxylase biotin carboxyl carrier protein: accB (Enr17x_03420).
  Propenoyl-CoA <=> Propanoyl-CoA. Propanoyl-CoA + NADP+ <=> Propenoyl-CoA + NADPH + H+ (R00919, EC 1.3.1.-). Catalysed by acrylyl-CoA reductase (NADPH): acuI (Enr17x_07520).
  Acetoacetyl-CoA <=> Acetyl-CoA. 2 Acetyl-CoA <=> CoA + Acetoacetyl-CoA (R00238, EC 2.3.1.9). Catalysed by acetyl-CoA C-acetyltransferase: Enr17x_36970.
  Oxaloacetate + Acetyl-CoA <=> Citrate. Citrate + CoA <=> Acetyl-CoA + H2O + Oxaloacetate (R00351, EC 2.3.3.1, 2.3.3.5). Catalysed by citrate synthase: citZ_1 (Enr17x_47930), citZ_2 (Enr17x_54990).
  2-Oxoglutarate <=> L-Glutamate. L-Glutamate + NADP+ + H2O <=> 2-Oxoglutarate + Ammonia + NADPH + H+ (R00248, EC 1.4.1.13, 1.4.1.3). Catalysed by glutamate dehydrogenase (NAD(P)+): gdhA (Enr17x_13760); glutamate synthase (NADPH) large chain: gltB_1 (Enr17x_10350); glutamate synthase (NADPH) small chain: gltB_2 (Enr17x_10360).
  (S)-2-Hydroxyglutarate <=> 2-Oxoglutarate. (S)-2-Hydroxyglutarate + Quinone <=> 2-Oxoglutarate + Hydroquinone (R12217, EC 1.1.5.13). Catalysed by (S)-2-hydroxyglutarate dehydrogenase: lhgO (Enr17x_43760).
  L-2-Aminoadipate 6-semialdehyde <=> L-2-Aminoadipate (R13037). Catalysed by L-aminoadipate-semialdehyde dehydrogenase: gabD (Enr17x_17260).
  trans-Cinnamate <=> cis-3-(3-Carboxyethenyl)-3,5-cyclohexadiene-1,2-diol. trans-Cinnamate + Oxygen + NADH + H+ <=> cis-3-(3-Carboxyethenyl)-3,5-cyclohexadiene-1,2-diol + NAD+ (R06783, EC 1.14.12.19). Catalysed by 3-phenylpropionate/trans-cinnamate dioxygenase ferredoxin component: hcaC_2 (Enr17x_12580).
  Phenylacetic acid <=> Phenylacetyl-CoA. ATP + Phenylacetic acid + CoA <=> AMP + Diphosphate + Phenylacetyl-CoA (R02539, EC 6.2.1.30). Catalysed by phenylacetate-CoA ligase: paaK (Enr17x_55070).
  CO2 <=> Formylmethanofuran. Formylmethanofuran + 2 Oxidized ferredoxin + H2O <=> Methanofuran + 2 Reduced ferredoxin + CO2 + 2 H+ (R03015, EC 1.2.7.12). Catalysed by formylmethanofuran dehydrogenase subunit A: fhcA (Enr17x_39400); formylmethanofuran dehydrogenase subunit B: Enr17x_28560; formylmethanofuran dehydrogenase subunit C: fhcC (Enr17x_21630).
  Formylmethanofuran <=> 5-Formyl-5,6,7,8-tetrahydromethanopterin. Formylmethanofuran + 5,6,7,8-Tetrahydromethanopterin <=> Methanofuran + 5-Formyl-5,6,7,8-tetrahydromethanopterin (R03390, EC 2.3.1.101). Catalysed by formylmethanofuran--tetrahydromethanopterin N-formyltransferase: fhcD (Enr17x_40580).
  5-Formyl-5,6,7,8-tetrahydromethanopterin <=> 5,10-Methenyltetrahydromethanopterin. 5,10-Methenyltetrahydromethanopterin + H2O <=> 5-Formyl-5,6,7,8-tetrahydromethanopterin + H+ (R03464, EC 3.5.4.27). Catalysed by methenyltetrahydromethanopterin cyclohydrolase: mch (Enr17x_12910).
  Acetate <=> Acetyl-CoA. ATP + Acetate + CoA <=> AMP + Diphosphate + Acetyl-CoA (R00235, EC 6.2.1.1). Catalysed by acetyl-CoA synthetase: acsA (Enr17x_01490), acs (Enr17x_36980).
  Formate + Tetrahydrofolate <=> 10-Formyltetrahydrofolate. Tetrahydrofolate + Formate + ATP <=> ADP + Orthophosphate + 10-Formyltetrahydrofolate (R00943, EC 6.3.4.3). Catalysed by formate--tetrahydrofolate ligase: fhs (Enr17x_49440).
  10-Formyltetrahydrofolate <=> 5,10-Methenyltetrahydrofolate. 5,10-Methenyltetrahydrofolate + H2O <=> 10-Formyltetrahydrofolate + H+ (R01655, EC 3.5.4.9). Catalysed by methylenetetrahydrofolate dehydrogenase (NADP+) / methenyltetrahydrofolate cyclohydrolase: folD (Enr17x_41220).
  5,10-Methenyltetrahydrofolate <=> 5,10-Methylenetetrahydrofolate. 5,10-Methylenetetrahydrofolate + NADP+ <=> 5,10-Methenyltetrahydrofolate + NADPH (R01220, EC 1.5.1.5). Catalysed by methylenetetrahydrofolate/methylenetetrahydromethanopterin dehydrogenase (NADP+): mtdA (Enr17x_11800); methylenetetrahydrofolate dehydrogenase (NADP+) / methenyltetrahydrofolate cyclohydrolase: folD.
  5,10-Methylenetetrahydrofolate <=> 5-Methyltetrahydrofolate. 5-Methyltetrahydrofolate + NAD+ <=> 5,10-Methylenetetrahydrofolate + NADH + H+ (R07168, EC 1.5.1.54). Catalysed by methylenetetrahydrofolate reductase (NADH): metF (Enr17x_61070).
  (2R)-O-Phospho-3-sulfolactate <=> (2R)-3-Sulfolactate. (2R)-O-Phospho-3-sulfolactate + H2O <=> (2R)-3-Sulfolactate + Orthophosphate (R05789, EC 3.1.3.71). Catalysed by 2-phosphosulfolactate phosphatase: comB_1 (Enr17x_23440), comB_2 (Enr17x_23840).
  (2R)-3-Sulfolactate <=> 3-Sulfopyruvate. (2R)-3-Sulfolactate + NAD+ <=> 3-Sulfopyruvate + NADH + H+ (R07136, EC 1.1.1.37). Catalysed by malate dehydrogenase: mdh.
  D-Galactonate <=> 2-Dehydro-3-deoxy-D-galactonate. D-Galactonate <=> 2-Dehydro-3-deoxy-D-galactonate + H2O (R03033, EC 4.2.1.6). Catalysed by galactonate dehydratase: dgoD_1 (Enr17x_23710).
  L-Xylulose 5-phosphate <=> L-Ribulose 5-phosphate. L-Ribulose 5-phosphate <=> L-Xylulose 5-phosphate (R03244, EC 5.1.3.22). Catalysed by L-ribulose-5-phosphate 3-epimerase: iolE_1 (Enr17x_06940), Enr17x_38280, Enr17x_46150.
  D-Galacturonate <=> D-Tagaturonate (R01983, EC 5.3.1.12). Catalysed by glucuronate isomerase: uxaC (Enr17x_12710).
  Oxaloacetate <=> Phosphoenolpyruvate. ATP + Oxaloacetate <=> ADP + Phosphoenolpyruvate + CO2 (R00341, EC 4.1.1.49). Catalysed by phosphoenolpyruvate carboxykinase (ATP): pckA (Enr17x_21660).
  N(alpha)-Acetyl-L-2,4-diaminobutyrate <=> L-2,4-Diaminobutanoate. N(alpha)-Acetyl-L-2,4-diaminobutyrate + H2O <=> L-2,4-Diaminobutanoate + Acetate (R09801, EC 3.5.1.125). Catalysed by N2-acetyl-L-2,4-diaminobutanoate deacetylase: Enr17x_16290.
  Thiosulfate <=> Tetrathionate. 2 Thiosulfate + 2 Ferricytochrome c <=> Tetrathionate + 2 Ferrocytochrome c (R00029, EC 1.8.2.2). Catalysed by thiosulfate dehydrogenase: Enr17x_31870.
  (Z)-But-2-ene-1,2,3-tricarboxylate <=> (2S,3R)-3-Hydroxybutane-1,2,3-tricarboxylate. (2S,3R)-3-Hydroxybutane-1,2,3-tricarboxylate <=> (Z)-But-2-ene-1,2,3-tricarboxylate + H2O (R04425, EC 4.2.1.99). Catalysed by aconitate hydratase A / 2-methylisocitrate dehydratase: acn.
  Nitric oxide <=> Nitrous oxide. 2 Nitric oxide + 2 Ferrocytochrome c + 2 H+ <=> Nitrous oxide + 2 Ferricytochrome c + H2O (R00294, EC 1.7.2.5). Catalysed by nitric oxide reductase subunit B: norB (Enr17x_43410).
  Acetaldehyde <=> Acetate. Acetaldehyde + NAD+ + H2O <=> Acetate + NADH + H+ (R00710, EC 1.2.1.3). Catalysed by aldehyde dehydrogenase (NAD+): puuC_1 (Enr17x_32100), feaB (Enr17x_40310).
  Glycolate <=> Glyoxylate. Glycolate + Oxygen <=> Glyoxylate + Hydrogen peroxide (R00475, EC 1.1.3.15). Catalysed by glycolate dehydrogenase FAD-linked subunit: Enr17x_24430; glycolate dehydrogenase FAD-binding subunit: Enr17x_24420; glycolate dehydrogenase iron-sulfur subunit: lutA_2 (Enr17x_24410).
  Glycolate <=> Glyoxylate. Glycolate + Acceptor <=> Glyoxylate + Reduced acceptor (R00476, EC 1.1.99.14). Catalysed by glycolate dehydrogenase FAD-linked subunit: Enr17x_24430; glycolate dehydrogenase FAD-binding subunit: Enr17x_24420; glycolate dehydrogenase iron-sulfur subunit: lutA_2.
  Pyruvate <=> Phosphoenolpyruvate. ATP + Pyruvate <=> ADP + Phosphoenolpyruvate (R00200, EC 2.7.1.40). Catalysed by pyruvate kinase: pyk (Enr17x_49300), pykF (Enr17x_57570).
